AGORA2 Enterococcus faecalis B2802: Alanine and aspartate metabolism
Organism: Enterococcus faecalis B2802
6 reactions and 7 genes.

- L-alanine + glyoxylate → Glycine + Pyruvate in the cytosol. Alanine glyoxylate aminotransferase (irreversible) (EC 2.6.1.44), encoded by SOM_RS17790 and SOM_RS17790. MetaNetX MNXR574.
- L-alanine ⇌ D-alanine in the cytosol. Alanine Racemase (EC 5.1.1.1), encoded by 1157390.3.908.peg. Rhea 20252; KEGG R00401; MetaNetX MNXR95693.
- 2 D-alanine + ATP → ADP + D-Alanyl-D-alanine + proton + hydrogenphosphate in the cytosol. D-alanine--D-alanine ligase (EC 6.3.2.4), no gene assigned. MetaNetX MNXR614.
- N(omega)-(L-Arginino)succinate ⇌ L-arginine + Fumarate in the cytosol. Argininosuccinate Lyase (EC 4.3.2.1), encoded by 1157390.3.2294_25.peg. Rhea 24023; KEGG R01086; MetaNetX MNXR95948.
- L-asparagine + Water → L-aspartate + Ammonium in the cytosol. L-Asparagine Amidohydrolase / Cyanoamino Acid Metabolism / Nitrogen Metabolism Ec:3.5.1.1 Ec:3.5.1.38, encoded by 1157390.3.1211_15.peg. MetaNetX MNXR81754.
- 2-Oxoglutarate + L-aspartate ⇌ L-glutamate + Oxaloacetate in the cytosol. Aspartate Transaminase (EC 2.6.1.1), encoded by 1157390.3.132.peg or 1157390.3.2304.peg or 1157390.3.949.peg. Rhea 21827; KEGG R00355; MetaNetX MNXR96079.

Genes: SOM_RS17790, 1157390.3.908.peg, 1157390.3.2294_25.peg, 1157390.3.132.peg, 1157390.3.2304.peg, 1157390.3.949.peg, 1157390.3.1211_15.peg